# Biosynthesis of cofactors - Hyperoodon ampullatus (northern bottlenose whale)
KEGG pathway hamp01240
Organism: Hyperoodon ampullatus (northern bottlenose whale)
Projected from a reference pathway through KEGG orthologs, so not all of it need apply to this organism.
Only part of this genome's gene assignments is listed here.
Class: Pathway map

Adenine ribonucleotide biosynthesis, IMP => ADP,ATP (module M00049, complete in this genome):
Step 1: IMP => N6-(1,2-Dicarboxyethyl)-AMP. GTP + IMP + L-Aspartate <=> GDP + Orthophosphate + N6-(1,2-Dicarboxyethyl)-AMP (R01135, EC 6.3.4.4). Catalysed by adenylosuccinate synthase: ADSS2 (307047992), ADSS1 (307050359).
Step 2: N6-(1,2-Dicarboxyethyl)-AMP => AMP. Reaction R01083.
Step 3: AMP => ADP. ATP + AMP <=> 2 ADP (R00127, EC 2.7.4.3). Catalysed by adenylate kinase: AK6 (307052797).
Step 4: ADP => ATP. Reaction R00331.

Ascorbate biosynthesis, animals, glucose-1P => ascorbate (module M00129, partly present):
Step 1: D-Glucose 1-phosphate => UDP-glucose. Reaction R00289.
Step 2: UDP-glucose => UDP-glucuronate. UDP-glucose + H2O + 2 NAD+ <=> UDP-glucuronate + 2 NADH + 2 H+ (R00286, EC 1.1.1.22). Catalysed by UDPglucose 6-dehydrogenase: UGDH (307047749).
Step 3: UDP-glucuronate => beta-D-Glucuronoside. Reaction R01383.
Step 4: beta-D-Glucuronoside => D-Glucuronate. H2O + beta-D-Glucuronoside <=> D-Glucuronate + Alcohol (R01478, EC 3.2.1.31). Catalysed by beta-glucuronidase: GUSB (307062796).
Step 5: D-Glucuronate => L-Gulonate. L-Gulonate + NADP+ <=> D-Glucuronate + NADPH + H+ (R01481, EC 1.1.1.2). Catalysed by alcohol dehydrogenase (NADP+): AKR1A1 (307048928).
Step 6: L-Gulonate => L-Gulono-1,4-lactone. L-Gulono-1,4-lactone + H2O <=> L-Gulonate (R02933, EC 3.1.1.17). Catalysed by gluconolactonase: RGN (307069392).
Step 7: L-Gulono-1,4-lactone => Ascorbate. L-Gulono-1,4-lactone + Oxygen <=> L-xylo-Hexulonolactone + Hydrogen peroxide (R03184, EC 1.1.3.8). Catalysed by L-gulonolactone oxidase: LOC307054945 (307054945). Then: Ascorbate <=> L-xylo-Hexulonolactone (R00647). Non-enzymatic. Alternatively: L-Gulono-1,4-lactone + Oxygen <=> Ascorbate + Hydrogen peroxide (R10053, EC 1.1.3.8). Catalysed by L-gulonolactone oxidase: LOC307054945.

Glutathione biosynthesis, glutamate => glutathione (module M00118, partly present):
Step 1: L-Glutamate => gamma-L-Glutamyl-L-cysteine. ATP + L-Glutamate + L-Cysteine <=> ADP + Orthophosphate + gamma-L-Glutamyl-L-cysteine (R00894, EC 6.3.2.2). Catalysed by glutamate---cysteine ligase catalytic subunit: GCLC (307058631).
Step 2: gamma-L-Glutamyl-L-cysteine => Glutathione. ATP + gamma-L-Glutamyl-L-cysteine + Glycine <=> ADP + Orthophosphate + Glutathione (R00497, EC 6.3.2.3). Catalysed by glutathione synthase: GSS (307062647).

Further reactions:
- L-Glutamate => L-Glutamyl-tRNA(Glu). tRNA(Glu) + L-Glutamate + ATP <=> L-Glutamyl-tRNA(Glu) + Diphosphate + AMP (R05578, EC 6.1.1.17). Catalysed by glutamyl-tRNA synthetase: EARS2 (307063399); bifunctional glutamyl/prolyl-tRNA synthetase: EPRS1 (307047980).
- Porphobilinogen => Hydroxymethylbilane. 4 Porphobilinogen + H2O <=> Hydroxymethylbilane + 4 Ammonia (R00084, EC 2.5.1.61). Catalysed by hydroxymethylbilane synthase: HMBS (307055813).
- Hydroxymethylbilane => Uroporphyrinogen III. Hydroxymethylbilane <=> Uroporphyrinogen III + H2O (R03165, EC 4.2.1.75). Catalysed by uroporphyrinogen-III synthase: UROS (307054638).
- Uroporphyrinogen III => Coproporphyrinogen III. Uroporphyrinogen III <=> Coproporphyrinogen III + 4 CO2 (R03197, EC 4.1.1.37). Catalysed by uroporphyrinogen decarboxylase: UROD (307047759).
- Malonyl-[acp] methyl ester => 3-Ketoglutaryl-[acp] methyl ester. Malonyl-[acp] methyl ester + Malonyl-[acyl-carrier protein] <=> 3-Ketoglutaryl-[acp] methyl ester + CO2 + Acyl-carrier protein (R10115, EC 2.3.1.179). Catalysed by 3-oxoacyl-[acyl-carrier-protein] synthase II: OXSM (307053407).
- Glutaryl-[acp] methyl ester => 3-Ketopimeloyl-[acp] methyl ester. Glutaryl-[acp] methyl ester + Malonyl-[acyl-carrier protein] <=> 3-Ketopimeloyl-[acp] methyl ester + CO2 + Acyl-carrier protein (R10119, EC 2.3.1.179). Catalysed by 3-oxoacyl-[acyl-carrier-protein] synthase II: OXSM.
- Riboflavin => FMN. ATP + Riboflavin <=> ADP + FMN (R00549, EC 2.7.1.26). Catalysed by riboflavin kinase: LOC307048569 (307048569), LOC307050341 (307050341), LOC307052168 (307052168), LOC307052637 (307052637), LOC307053899 (307053899), LOC307054096 (307054096), RFK (307054190).
- FMN => FAD. ATP + FMN <=> Diphosphate + FAD (R00161, EC 2.7.7.2). Catalysed by FAD synthetase: FLAD1 (307069363).
- Cob(II)yrinate a,c diamide => Adenosyl cobyrinate a,c diamide. 2 ATP + 2 Cob(II)yrinate a,c diamide + [Reduced NADPH---hemoprotein reductase] <=> 2 Triphosphate + 2 Adenosyl cobyrinate a,c diamide + [Oxidized NADPH---hemoprotein reductase] (R12184, EC 2.5.1.17). Catalysed by cob(I)alamin adenosyltransferase: MMAB (307062098).
- L-Tryptophan => L-Formylkynurenine. L-Tryptophan + Oxygen <=> L-Formylkynurenine (R00678, EC 1.13.11.52). Catalysed by indoleamine 2,3-dioxygenase: IDO2 (307068737), IDO1 (307068742).
- Nicotinate D-ribonucleotide => Deamino-NAD+. ATP + Nicotinate D-ribonucleotide <=> Diphosphate + Deamino-NAD+ (R03005, EC 2.7.7.1, 2.7.7.18). Catalysed by nicotinamide mononucleotide adenylyltransferase: NMNAT2 (307048295), NMNAT1 (307048677), NMNAT3 (307053185).
- Deamino-NAD+ => NAD+. ATP + Deamino-NAD+ + L-Glutamine + H2O <=> AMP + Diphosphate + NAD+ + L-Glutamate (R00257, EC 6.3.5.1). Catalysed by NAD+ synthase (glutamine-hydrolysing): NADSYN1 (307055319).
- 3-Methoxy-4-hydroxy-5-polyprenylbenzoate => 2-Polyprenyl-6-methoxyphenol. 3-Methoxy-4-hydroxy-5-polyprenylbenzoate <=> 2-Polyprenyl-6-methoxyphenol + CO2 (R08772, EC 4.1.1.130). Catalysed by 4-hydroxy-3-methoxy-5-polyprenylbenzoate decarboxylase: COQ4 (307054498).
- 2-Polyprenyl-3-methyl-6-methoxy-1,4-benzoquinone => 2-Polyprenyl-3-methyl-5-hydroxy-6-methoxy-1,4-benzoquinone. 2-Polyprenyl-3-methyl-6-methoxy-1,4-benzoquinone + NADH + Oxygen <=> 2-Polyprenyl-3-methyl-5-hydroxy-6-methoxy-1,4-benzoquinone + NAD+ + H2O (R13408, EC 1.14.13.253). Catalysed by 3-demethoxyubiquinone 3-hydroxylase (NADH): COQ7 (307063750).
- D-Mannose 6-phosphate <=> D-Mannose 1-phosphate (R01818, EC 5.4.2.8). Catalysed by phosphomannomutase: PMM1 (307060003), PMM2 (307063902).
- Dihydrofolate <=> Tetrahydrofolate. Tetrahydrofolate + NAD+ <=> Dihydrofolate + NADH + H+ (R00936, EC 1.5.1.3). Catalysed by dihydrofolate reductase: DHFR (307052249), LOC307056010 (307056010), LOC307063522 (307063522).
- Dihydrofolate <=> Tetrahydrofolate. Tetrahydrofolate + NADP+ <=> Dihydrofolate + NADPH + H+ (R00939, EC 1.5.1.3). Catalysed by dihydrofolate reductase: DHFR, LOC307056010, LOC307063522.
- (R)-4'-Phosphopantothenoyl-L-cysteine => Pantetheine 4'-phosphate. (R)-4'-Phosphopantothenoyl-L-cysteine <=> Pantetheine 4'-phosphate + CO2 (R03269, EC 4.1.1.36). Catalysed by phosphopantothenoylcysteine decarboxylase: PPCDC (307050147).
- Thiamine => Thiamin diphosphate. ATP + Thiamine <=> AMP + Thiamin diphosphate (R00619, EC 2.7.6.2). Catalysed by thiamine pyrophosphokinase: TPK1 (307058431).
- L-Glutamine => Carbamoyl phosphate. 2 ATP + L-Glutamine + HCO3- + H2O <=> 2 ADP + Orthophosphate + L-Glutamate + Carbamoyl phosphate (R00575, EC 6.3.5.5). Catalysed by carbamoyl-phosphate synthase / aspartate carbamoyltransferase / dihydroorotase: CAD (307064813).
- Carbamoyl phosphate => N-Carbamoyl-L-aspartate. Carbamoyl phosphate + L-Aspartate <=> Orthophosphate + N-Carbamoyl-L-aspartate (R01397, EC 2.1.3.2). Catalysed by carbamoyl-phosphate synthase / aspartate carbamoyltransferase / dihydroorotase: CAD.
- N-Carbamoyl-L-aspartate => (S)-Dihydroorotate. (S)-Dihydroorotate + H2O <=> N-Carbamoyl-L-aspartate (R01993, EC 3.5.2.3). Catalysed by carbamoyl-phosphate synthase / aspartate carbamoyltransferase / dihydroorotase: CAD.
- Precursor Z => Molybdopterin. Precursor Z + 2 Thiocarboxy-[sulfur-carrier protein] <=> Molybdopterin + 2 Sulfur-carrier protein (R09395, EC 2.8.1.12). Catalysed by molybdopterin synthase catalytic subunit: MOCS2 (307052007).
- UMP <=> UDP. ATP + UMP <=> ADP + UDP (R00158, EC 2.7.4.14). Catalysed by UMP-CMP kinase: CMPK1 (307068082).
- Vitamin K1 epoxide => Phylloquinone. Phylloquinone + Oxidized dithiothreitol + H2O <=> Vitamin K1 epoxide + Dithiothreitol (R03511, EC 1.17.4.4). Catalysed by vitamin-K-epoxide reductase (warfarin-sensitive): VKORC1L1 (307062797), VKORC1 (307063828).
- Heme => Heme O. Heme + H2O + trans,trans-Farnesyl diphosphate <=> Heme O + Diphosphate (R07411, EC 2.5.1.141). Catalysed by heme o synthase: COX10 (307067195).
- 6-Pyruvoyltetrahydropterin => Tetrahydrobiopterin. Tetrahydrobiopterin + 2 NADP+ <=> 6-Pyruvoyltetrahydropterin + 2 NADPH + 2 H+ (R08208, EC 1.1.1.153). Catalysed by sepiapterin reductase: SPR (307064298).
- 2,3-Epoxymenaquinone => Menaquinone. 2,3-Epoxymenaquinone + Dithiothreitol <=> Menaquinone + Oxidized dithiothreitol + H2O (R09992, EC 1.17.4.4). Catalysed by vitamin-K-epoxide reductase (warfarin-sensitive): VKORC1L1, VKORC1.
- Dihydrofolate <=> Folate. Dihydrofolate + NAD+ <=> Folate + NADH + H+ (R02235, EC 1.5.1.3). Catalysed by dihydrofolate reductase: DHFR, LOC307056010, LOC307063522.
- Folate => Tetrahydrofolate. Tetrahydrofolate + 2 NAD+ <=> Folate + 2 NADH + 2 H+ (R00937, EC 1.5.1.3). Catalysed by dihydrofolate reductase: DHFR, LOC307056010, LOC307063522.
- Folate => Tetrahydrofolate. Tetrahydrofolate + 2 NADP+ <=> Folate + 2 NADPH + 2 H+ (R00940, EC 1.5.1.3). Catalysed by dihydrofolate reductase: DHFR, LOC307056010, LOC307063522.
- Dihydrofolate <=> Folate. Dihydrofolate + NADP+ <=> Folate + NADPH + H+ (R02236, EC 1.5.1.3). Catalysed by dihydrofolate reductase: DHFR, LOC307056010, LOC307063522.
- Enzyme N6-(dihydrolipoyl)lysine <=> Enzyme N6-(lipoyl)lysine. Enzyme N6-(dihydrolipoyl)lysine + NAD+ <=> Enzyme N6-(lipoyl)lysine + NADH + H+ (R07618, EC 1.8.1.4). Catalysed by dihydrolipoyl dehydrogenase: LOC307049293 (307049293), LOC307057455 (307057455), DLD (307057827).
- beta-Carotene => Retinal. beta-Carotene + Oxygen <=> 2 Retinal (R00032, EC 1.13.11.63). Catalysed by beta-carotene 15,15'-dioxygenase: BCO1 (307066777).
- L-Methionine => S-Adenosyl-L-methionine. Orthophosphate + Diphosphate + S-Adenosyl-L-methionine <=> ATP + L-Methionine + H2O (R00177, EC 2.5.1.6). Catalysed by S-adenosylmethionine synthetase: MAT2B (307051711), MAT1A (307057625).
- Cob(I)alamin => Cobamide coenzyme. ATP + Cob(I)alamin <=> Triphosphate + Cobamide coenzyme (R01492, EC 2.5.1.17). Catalysed by cob(I)alamin adenosyltransferase: MMAB.
- 7,8-Dihydrobiopterin => Tetrahydrobiopterin. Tetrahydrobiopterin + NADP+ <=> 7,8-Dihydrobiopterin + NADPH + H+ (R11765, EC 1.5.1.3). Catalysed by dihydrofolate reductase: DHFR, LOC307056010, LOC307063522.
- THF-polyglutamate => Tetrahydrofolate. THF-polyglutamate + (n-1) H2O <=> Tetrahydrofolate + (n-1) L-Glutamate (R04242, EC 3.4.19.9). Catalysed by gamma-glutamyl hydrolase: GGH (307065601).

Modules complete in this genome:
- Ubiquinone biosynthesis, eukaryotes, 4-hydroxybenzoate + polyprenyl-PP => ubiquinone (M00128)
- Adenine ribonucleotide biosynthesis, IMP => ADP,ATP (M00049)
- Heme biosynthesis, animals and fungi, glycine => heme (M00868)
- NAD biosynthesis, tryptophan => quinolinate => NAD (M00912)
